One subsystem of Veillonella_4 (cgj-tang/MAMBO_MCMC_run), a genome-scale metabolic model of an organism or community that the file does not name: 5 reactions and 3 genes.
The model file names no subsystems; reactions are grouped by the subsystem or pathway that their identifiers have in BiGG, VMH, KEGG or MetaCyc, so a group may be only a fragment of its pathway.

- H2O + Bactoprenyl diphosphate -> Phosphate + H+ + Undecaprenylphosphate in the cytosol_0. Undecaprenyl-diphosphate phosphohydrolase (EC 3.6.1.27), encoded by kb|g.1737.peg.1766.
- Undecaprenylphosphate + UDP-N-acetylmuramoyl-L-alanyl-D-glutamyl-6-carboxy-L-lysyl-D-alanyl- D-alanine <-> UMP + Undecaprenyl-diphospho-N-acetylmuramoyl-L-alanyl-D-glutamyl-meso-2-6-diaminopimeloyl-D-alanyl-D-alanine in the cytosol_0. UDPMurAc(oyl-L-Ala-D-gamma-Glu-L-Lys-D-Ala-D-Ala):undecaprenyl- (EC 2.7.8.13), encoded by kb|g.1737.peg.127.
- Undecaprenylphosphate + UDPMurAc(oyl-L-Ala-D-gamma-Glu-L-Lys-D-Ala-D-Ala) <-> UMP + MurAc(oyl-L-Ala-D-gamma-Glu-L-Lys-D-Ala-D-Ala)-diphospho- undecaprenol in the cytosol_0. UDPMurAc(oyl-L-Ala-D-gamma-Glu-L-Lys-D-Ala-D-Ala):undecaprenyl- (EC 2.7.8.13), encoded by kb|g.1737.peg.127.
- UDP-N-acetylglucosamine + MurAc(oyl-L-Ala-D-gamma-Glu-L-Lys-D-Ala-D-Ala)-diphospho- undecaprenol <-> UDP + Undecaprenyl-diphospho-N-acetylmuramoyl-(N-acetylglucosamine)-L-alanyl-gamma-D-glutamyl-L-lysyl-D-alanyl-D-alanine in the cytosol_0. UDP-N-acetylglucosamine-N-acetylmuramyl-(pentapeptide)pyrophosphoryl-undecaprenol N-acetylglucosamine transferase (EC 2.4.1.227), encoded by kb|g.1737.peg.421.
- UDP-N-acetylglucosamine + Undecaprenyl-diphospho-N-acetylmuramoyl-L-alanyl-D-glutamyl-meso-2-6-diaminopimeloyl-D-alanyl-D-alanine <-> UDP + Undecaprenyl-diphospho-N-acetylmuramoyl--N-acetylglucosamine-L-ala-D-glu-meso-2-6-diaminopimeloyl-D-ala-D-ala in the cytosol_0. UDP-N-acetylglucosamine-N-acetylmuramyl-(pentapeptide)pyrophosphoryl-undecaprenol N-acetylglucosamine transferase (EC 2.4.1.227), encoded by kb|g.1737.peg.421.

Subsystem: Peptidoglycan biosynthesis